One subsystem of SRR9206167.asm1 (Gibbons-Lab/2021_microbiome_course_data), a genome-scale metabolic model of an organism or community that the file does not name: 16 reactions and 7 genes.
The model file names no subsystems; reactions are grouped by the subsystem or pathway that their identifiers have in BiGG, VMH, KEGG or MetaCyc, so a group may be only a fragment of its pathway.

reaction | equation | compartment | EC | gene rule | PMID
Ampicilin  transport out via proton antiport TtgABC system  cytoplasmexternal | Ampicillin [cytosol] + H+ [periplasm] -> Ampicillin [extracellular space] + H+ [cytosol] | several | - | k141_51_67 or (k141_36_45 and k141_53_71 and k141_57_120) | -
Ampicilin  transport out via proton antiport TtgABC system  periplasmexternal | Ampicillin [periplasm] + H+ [periplasm] -> Ampicillin [extracellular space] + H+ [cytosol] | several | - | k141_51_67 or (k141_36_45 and k141_53_71 and k141_57_120) | -
Chloramphenicol extrusion | Chloramphenicol [cytosol] + H+ [periplasm] -> Chloramphenicol [extracellular space] + H+ [cytosol] | several | - | k141_51_67 or (k141_36_45 and k141_53_71 and k141_57_120) | -
Chloramphenicol extrusion via ABC system | ATP [cytosol] + Chloramphenicol [cytosol] + H2O [cytosol] -> ADP [cytosol] + Chloramphenicol [extracellular space] + H+ [cytosol] + Phosphate [cytosol] | several | - | k141_30_62 | -
Formaldehyde extrusion pump | Formaldehyde [cytosol] + H+ [periplasm] -> Formaldehyde [extracellular space] + H+ [cytosol] | several | - | k141_36_47 and k141_53_71 | -
Formaldehyde extrusion  pp | Formaldehyde [cytosol] + H+ [periplasm] -> Formaldehyde [periplasm] + H+ [cytosol] | several | - | k141_51_112 | -
Indole transport out via proton antiport  cytosolexternal | H+ [periplasm] + Indole [cytosol] -> H+ [cytosol] + Indole [extracellular space] | several | - | k141_51_67 or (k141_36_45 and k141_53_71 and k141_57_120) | -
Indole transport out via proton antiport  periplasmexternal | H+ [periplasm] + Indole [periplasm] -> H+ [cytosol] + Indole [extracellular space] | several | - | k141_51_67 or (k141_36_45 and k141_53_71 and k141_57_120) | -
M xylene  transport out via proton antiport  cytosolexternal | H+ [periplasm] + M-Xylene [cytosol] -> H+ [cytosol] + M-Xylene [extracellular space] | several | - | k141_51_67 or (k141_36_45 and k141_53_71 and k141_57_120) | -
M xylene transport out via proton antiport  periplasmexternal | H+ [periplasm] + M-Xylene [periplasm] -> H+ [cytosol] + M-Xylene [extracellular space] | several | - | k141_51_67 or (k141_36_45 and k141_53_71 and k141_57_120) | -
Phenylethanol extrusiont via ABC system | ATP [cytosol] + H2O [cytosol] + Phenylethyl alcohol [cytosol] -> ADP [cytosol] + H+ [cytosol] + Phenylethyl alcohol [extracellular space] + Phosphate [cytosol] | several | - | k141_30_62 | -
P xylene  transport out via proton antiport  cytosolexternal | H+ [periplasm] + P-methyltoluene [cytosol] -> H+ [cytosol] + P-methyltoluene [extracellular space] | several | - | k141_51_67 or (k141_36_45 and k141_53_71 and k141_57_120) | -
P xylene transport out via proton antiport  periplasmexternal | H+ [periplasm] + P-methyltoluene [periplasm] -> H+ [cytosol] + P-methyltoluene [extracellular space] | several | - | k141_51_67 or (k141_36_45 and k141_53_71 and k141_57_120) | -
Toluene  transport out via proton antiport  cytosolexternal | H+ [periplasm] + Toluene [cytosol] -> H+ [cytosol] + Toluene [extracellular space] | several | - | k141_51_67 or (k141_36_45 and k141_53_71 and k141_57_120) | -
Toluene transport out via proton antiport  periplasmexternal | H+ [periplasm] + Toluene [periplasm] -> H+ [cytosol] + Toluene [extracellular space] | several | - | k141_51_67 or (k141_36_45 and k141_53_71 and k141_57_120) | -
Tetracycline transport via TtgABC  system | H+ [periplasm] + Tetracycline [cytosol] -> H+ [cytosol] + Tetracycline [extracellular space] | several | - | k141_51_67 or (k141_36_45 and k141_53_71 and k141_57_120) | -

Genes: k141_51_67, k141_36_45, k141_53_71, k141_57_120, k141_30_62, k141_36_47, k141_51_112

Subsystem: Transport, solvent extrusion